AGORA 1.03 Shigella dysenteriae Sd197, a genome-scale metabolic model of Shigella dysenteriae Sd197: subsystems with one or two reactions

Aminobenzoate degradation
- 4-hydroxybenzoate + H+ <=> CO2 + Phenol in the cytosol. 4 hydroxybenzoate carboxy lyase phenol forming, encoded by g.231.peg.4449.
- 4-nitrophenyl phosphate(2-) + H2O => H+ + phosphate + 4-Hydroxynitrobenzene, p-Nitrophenol in the cytosol. 4-Nitrophenyl phosphate phosphohydrolase, encoded by g.231.peg.3917 or g.231.peg.3591.

C5-Branched dibasic acid metabolism
- (S)-Citramalate => acetate + pyruvate in the cytosol. Citramalate lyase, no gene assigned.

Biosynthesis of siderophore group nonribosomal peptides
- H2O + Isochorismate => 2,3-Dihydro-2,3-dihydroxybenzoate + pyruvate in the cytosol. isochorismatase (EC 3.3.2.1), encoded by g.231.peg.5161.
- 2,3-Dihydro-2,3-dihydroxybenzoate + NAD+ <=> 2,3-Dihydroxybenzoate + H+ + NADH in the cytosol. 2,3-dihydro-2,3-dihydroxybenzoate dehydrogenase (EC 1.3.1.28), encoded by g.231.peg.5198.

Nucleotide sugar metabolism
- dTTP + D-Glucose 1-phosphate + H+ => dTDP-glucose(2-) + Diphosphate in the cytosol. Glucose-1-Phosphate Thymidylyltransferase (EC 2.7.7.24), encoded by g.231.peg.1731 or g.231.peg.4742.
- dTDP-glucose(2-) => dTDP-4-dehydro-6-deoxy-alpha-D-glucose(2-) + H2O in the cytosol. DTDPglucose 4, 6-Dehydratase (EC 4.2.1.46), encoded by g.231.peg.4469 or g.231.peg.4595 or g.231.peg.1713.

tRNA Charging
- L-Glutamyl-tRNA(Glu) + H+ + NADPH => L-Glutamate 1-semialdehyde + NADP+ + tRNA (Glu) in the cytosol. glutamyl-tRNA reductase (EC 1.2.1.70), encoded by g.231.peg.780.
- ATP + L-glutamate(1-) + tRNA (Glu) => AMP + L-Glutamyl-tRNA(Glu) + Diphosphate in the cytosol. Glutamyl-tRNA synthetase (EC 6.1.1, 6.1.1.17, 6.1.1.24), encoded by g.231.peg.2983.

Squalene and cholesterol synthesis
- Isopentenyl diphosphate <=> Dimethylallyl diphosphate in the cytosol. Isopentenyl-Diphosphate D-Isomerase (EC 5.3.3.2), encoded by g.231.peg.3711.
- ATP + (R)-mevalonate => (R)-5-phosphonatomevalonate(3-) + ADP + H+ in the cytosol. Mevalonate Kinase (ATP) Cytosol, encoded by g.231.peg.4488 or g.231.peg.2653 or g.231.peg.2765 or g.231.peg.2079 or g.231.peg.846.

CoA catabolism
- H2O + pantetheine => cysteaminium + (R)-Pantothenate in the cytosol. (R)-Pantetheine Amidohydrolase (EC 3.5.1.92), encoded by g.231.peg.899 or g.231.peg.967.
- N-[(R)-pantothenoyl]-L-cysteinate + ATP <=> N-((R)-4-Phosphopantothenoyl)-L-cysteine + ADP + H+ in the cytosol. ATP:Pantothenate 4-Phosphotransferase (EC 2.7.1.33), encoded by g.231.peg.3744.

Oxidative phosphorylation
- H2O + Diphosphate => H+ + 2 phosphate in the cytosol. Inorganic Diphosphatase (EC 3.6.1.1), encoded by g.231.peg.4056.

Vitamin A metabolism
- NAD+ + All-trans-Retinol <=> H+ + NADH + All-trans-Retinal in the cytosol. Retinol Dehydrogenase (All-Trans) (EC 1.1.1.1, 1.1.1.105), encoded by g.231.peg.774 or g.231.peg.1679 or g.231.peg.4308.

Lipoate metabolism
- ATP + Lipoate <=> lipoyl-AMP(1-) + Diphosphate in the cytosol. RE1944 (EC 2.7.7.63, 6.3.1.20), encoded by g.231.peg.5415 or g.231.peg.5574.

Carbon fixation in photosynthetic organisms
- H2O + Sedoheptulose 1,7-bisphosphate => phosphate + Sedoheptulose 7-phosphate in the cytosol. Sedoheptulose 1,7-bisphosphate 1-phosphohydrolase, encoded by g.231.peg.1712.

Selenoamino acid metabolism
- ATP + H2O + Selenide => AMP + phosphate + Selenophosphate in the cytosol. Selenophosphate Synthase (EC 2.7.9.3), encoded by g.231.peg.742.

Naphthalene degradation
- Naphthyl-2-methyl-succinic acid + Succinyl-CoA <=> Naphthyl-2-methyl-succinyl-CoA + Succinate in the cytosol. Acetyl-CoA:acetoacetyl-CoA transferase, alpha subunit (EC 2.8.3.8), encoded by unknown gene and (g.231.peg.130 or g.231.peg.1502).

Steroid metabolism
- 3beta-hydroxyandrost-5-en-17-one 3-sulfate(1-) + H2O => 3beta-hydroxyandrost-5-en-17-one + H+ + sulfate in the cytosol. Steryl-Sulfatase (EC 3.1.6.2), encoded by g.231.peg.4698 or g.231.peg.1567.

Bile acid synthesis
- NAD+ + 5beta-cholestane-3alpha,7alpha,26-triol <=> H+ + NADH + 3alpha,7alpha-dihydroxy-5beta-cholestan-26-al in the cytosol. Alcohol Dehydrogenase Bile Acid Biosynthesis, encoded by g.231.peg.1679 or g.231.peg.4308 or g.231.peg.774.